mit1002_rast_omegga.mdl.all_sequential_gf_bio1 (wosnat/alteromonas_curation_feb2025): Amino sugar and nucleotide sugar metabolism
Organism: an organism or community that the file does not name
6 reactions and 5 genes.
The model file names no subsystems; reactions are grouped by the subsystem or pathway that their identifiers have in BiGG, VMH, KEGG or MetaCyc, so a group may be only a fragment of its pathway.

- H2O + N-Acetyl-D-glucosamine 6-phosphate <=> Acetate + D-Glucosamine phosphate in the cytosol. N-Acetyl-D-glucosamine-6-phosphate amidohydrolase (EC 3.5.1.25), encoded by 887_gene. Rhea 22939, 22937; KEGG R02059; MetaNetX MNXR95528.
- D-Glucosamine1-phosphate <=> D-Glucosamine phosphate in the cytosol. D-Glucosamine 1-phosphate 1,6-phosphomutase (EC 5.4.2.10), encoded by 1790_gene. Rhea 23427; KEGG R02060; MetaNetX MNXR102526.
- UDP-N-acetylglucosamine + Phosphoenolpyruvate => Phosphate + UDP-N-acetylglucosamine enolpyruvate in the cytosol. Phosphoenolpyruvate:UDP-N-acetyl-D-glucosamine 1-carboxyvinyl-transferase (EC 2.5.1.7), encoded by 820_gene. Rhea 18684, 18682; KEGG R00660; MetaNetX MNXR105032.
- NADPH + H+ + UDP-N-acetylglucosamine enolpyruvate => NADP + UDP-MurNAc in the cytosol. UDP-N-acetylmuramate:NADP+ oxidoreductase (EC 1.1.1.158, 1.3.1.98), no gene assigned. Rhea 12251, 12250; KEGG R03192; MetaNetX MNXR141027, MNXR141983.
- H2O + Chitobiose => 2 N-Acetyl-D-glucosamine in the cytosol. chitobiose N-acetylglucosaminohydrolase (EC 3.2.1.52), encoded by 523_gene and 1578_gene. Rhea 30674; KEGG R00022; MetaNetX MNXR95628.
- N-Acetyl-D-glucosamine 6-phosphate => N-Acetyl-D-glucosamine1-phosphate in the cytosol. N-Acetyl-D-glucosamine 1-phosphate 1,6-phosphomutase (EC 5.4.2.3), no gene assigned. KEGG R08193; MetaNetX MNXR137995, MNXR111765.

Genes: 887_gene, 820_gene, 523_gene, 1578_gene, 1790_gene